A KEGG organism pathway
Organism: Pseudoxanthomonas suwonensis 11-1 (Prokaryotes > Bacteria > other Gammaproteobacteria > Pseudoxanthomonas) (part 1 of 2)
The steps and any description are KEGG's general ones. This genome's genes are matched to them by orthology.

## Reaction sequence 1
1) 5-Phospho-alpha-D-ribose 1-diphosphate <=> 1-(5-Phospho-D-ribosyl)-ATP. 1-(5-Phospho-D-ribosyl)-ATP + Diphosphate <=> ATP + 5-Phospho-alpha-D-ribose 1-diphosphate (R01071, EC 2.4.2.17). Catalysed by ATP phosphoribosyltransferase: Psesu_1820.
2) 1-(5-Phospho-D-ribosyl)-ATP <=> Phosphoribosyl-AMP. 1-(5-Phospho-D-ribosyl)-ATP + H2O <=> Phosphoribosyl-AMP + Diphosphate (R04035, EC 3.6.1.31). Catalysed by phosphoribosyl-AMP cyclohydrolase / phosphoribosyl-ATP pyrophosphohydrolase: Psesu_1813.
3) Phosphoribosyl-AMP <=> 5-(5-Phospho-D-ribosylaminoformimino)-1-(5-phosphoribosyl)-imidazole-4-carboxamide. Phosphoribosyl-AMP + H2O <=> 5-(5-Phospho-D-ribosylaminoformimino)-1-(5-phosphoribosyl)-imidazole-4-carboxamide (R04037, EC 3.5.4.19). Catalysed by phosphoribosyl-AMP cyclohydrolase / phosphoribosyl-ATP pyrophosphohydrolase: Psesu_1813.
4) 5-(5-Phospho-D-ribosylaminoformimino)-1-(5-phosphoribosyl)-imidazole-4-carboxamide <=> N-(5'-Phospho-D-1'-ribulosylformimino)-5-amino-1-(5''-phospho-D-ribosyl)-4-imidazolecarboxamide (R04640, EC 5.3.1.16). Catalysed by phosphoribosylformimino-5-aminoimidazole carboxamide ribotide isomerase: Psesu_1815.
5) N-(5'-Phospho-D-1'-ribulosylformimino)-5-amino-1-(5''-phospho-D-ribosyl)-4-imidazolecarboxamide <=> D-erythro-1-(Imidazol-4-yl)glycerol 3-phosphate. N-(5'-Phospho-D-1'-ribulosylformimino)-5-amino-1-(5''-phospho-D-ribosyl)-4-imidazolecarboxamide + L-Glutamine <=> D-erythro-1-(Imidazol-4-yl)glycerol 3-phosphate + 1-(5'-Phosphoribosyl)-5-amino-4-imidazolecarboxamide + L-Glutamate (R04558, EC 4.3.2.10). Catalysed by imidazole glycerol-phosphate synthase subunit HisF: Psesu_1814; imidazole glycerol-phosphate synthase subunit HisH: Psesu_1816.
6) D-erythro-1-(Imidazol-4-yl)glycerol 3-phosphate <=> 3-(Imidazol-4-yl)-2-oxopropyl phosphate. D-erythro-1-(Imidazol-4-yl)glycerol 3-phosphate <=> 3-(Imidazol-4-yl)-2-oxopropyl phosphate + H2O (R03457, EC 4.2.1.19). Catalysed by imidazoleglycerol-phosphate dehydratase / histidinol-phosphatase: Psesu_1817.
7) 3-(Imidazol-4-yl)-2-oxopropyl phosphate <=> L-Histidinol phosphate. L-Histidinol phosphate + 2-Oxoglutarate <=> 3-(Imidazol-4-yl)-2-oxopropyl phosphate + L-Glutamate (R03243, EC 2.6.1.9). Catalysed by histidinol-phosphate aminotransferase: Psesu_1735, Psesu_1818.
8) L-Histidinol phosphate <=> L-Histidinol. L-Histidinol phosphate + H2O <=> L-Histidinol + Orthophosphate (R03013, EC 3.1.3.15). Catalysed by imidazoleglycerol-phosphate dehydratase / histidinol-phosphatase: Psesu_1817.
9) L-Histidinol <=> L-Histidinal. L-Histidinol + NAD+ <=> L-Histidinal + NADH + H+ (R03012, EC 1.1.1.23). Catalysed by histidinol dehydrogenase: Psesu_1819.
10) L-Histidinal <=> L-Histidine. L-Histidinal + H2O + NAD+ <=> L-Histidine + NADH + H+ (R01163, EC 1.1.1.23). Catalysed by histidinol dehydrogenase: Psesu_1819.

## Reaction sequence 2
1) L-Glutamate <=> L-Glutamyl-tRNA(Glu). tRNA(Glu) + L-Glutamate + ATP <=> L-Glutamyl-tRNA(Glu) + Diphosphate + AMP (R05578, EC 6.1.1.17). Catalysed by glutamyl-tRNA synthetase: Psesu_2254.
2) L-Glutamyl-tRNA(Glu) <=> (S)-4-Amino-5-oxopentanoate. L-Glutamyl-tRNA(Glu) + NADPH + H+ <=> (S)-4-Amino-5-oxopentanoate + tRNA(Glu) + NADP+ (R04109, EC 1.2.1.70). Catalysed by glutamyl-tRNA reductase: Psesu_2357.
3) (S)-4-Amino-5-oxopentanoate <=> 5-Aminolevulinate. 5-Aminolevulinate <=> (S)-4-Amino-5-oxopentanoate (R02272, EC 5.4.3.8). Catalysed by glutamate-1-semialdehyde 2,1-aminomutase: Psesu_2650.
4) 5-Aminolevulinate <=> Porphobilinogen. 2 5-Aminolevulinate <=> Porphobilinogen + 2 H2O (R00036, EC 4.2.1.24). Catalysed by porphobilinogen synthase: Psesu_2830.
5) Porphobilinogen <=> Hydroxymethylbilane. 4 Porphobilinogen + H2O <=> Hydroxymethylbilane + 4 Ammonia (R00084, EC 2.5.1.61). Catalysed by hydroxymethylbilane synthase: Psesu_0244.
6) Hydroxymethylbilane <=> Uroporphyrinogen III. Hydroxymethylbilane <=> Uroporphyrinogen III + H2O (R03165, EC 4.2.1.75). Catalysed by uroporphyrinogen-III synthase: Psesu_0101.
7) Uroporphyrinogen III <=> Coproporphyrinogen III. Uroporphyrinogen III <=> Coproporphyrinogen III + 4 CO2 (R03197, EC 4.1.1.37). Catalysed by uroporphyrinogen decarboxylase: Psesu_0768.
8) Coproporphyrinogen III <=> Protoporphyrinogen IX. Coproporphyrinogen III + Oxygen <=> Protoporphyrinogen IX + 2 CO2 + 2 H2O (R03220, EC 1.3.3.3). Catalysed by coproporphyrinogen III oxidase: Psesu_2804. Alternatively: Coproporphyrinogen III + 2 S-Adenosyl-L-methionine <=> Protoporphyrinogen IX + 2 CO2 + 2 L-Methionine + 2 5'-Deoxyadenosine (R06895, EC 1.3.98.3). Catalysed by oxygen-independent coproporphyrinogen III oxidase: Psesu_0365.
9) Protoporphyrinogen IX => Protoporphyrin. Protoporphyrinogen IX + 3 Acceptor <=> Protoporphyrin + 3 Reduced acceptor (R12605, EC 1.3.99.-). Catalysed by protoporphyrinogen IX oxidase: Psesu_0780, Psesu_1411.
10) Protoporphyrin <=> Heme. Protoporphyrin + Fe2+ <=> Heme + 2 H+ (R00310, EC 4.98.1.1). Catalysed by protoporphyrin/coproporphyrin ferrochelatase: Psesu_2955.

## Reaction sequence 3
1) GTP <=> 2,5-Diamino-6-(5-phospho-D-ribosylamino)pyrimidin-4(3H)-one. GTP + 4 H2O <=> Formate + 2,5-Diamino-6-(5-phospho-D-ribosylamino)pyrimidin-4(3H)-one + 2 Orthophosphate (R00425, EC 3.5.4.25). Catalysed by 3,4-dihydroxy 2-butanone 4-phosphate synthase / GTP cyclohydrolase II: Psesu_0622.
2) 2,5-Diamino-6-(5-phospho-D-ribosylamino)pyrimidin-4(3H)-one <=> 5-Amino-6-(5'-phosphoribosylamino)uracil. 2,5-Diamino-6-(5-phospho-D-ribosylamino)pyrimidin-4(3H)-one + H2O <=> 5-Amino-6-(5'-phosphoribosylamino)uracil + Ammonia (R03459, EC 3.5.4.26). Catalysed by diaminohydroxyphosphoribosylaminopyrimidine deaminase / 5-amino-6-(5-phosphoribosylamino)uracil reductase: Psesu_0620.
3) 5-Amino-6-(5'-phosphoribosylamino)uracil <=> 5-Amino-6-(5'-phospho-D-ribitylamino)uracil. 5-Amino-6-(5'-phospho-D-ribitylamino)uracil + NADP+ <=> 5-Amino-6-(5'-phosphoribosylamino)uracil + NADPH + H+ (R03458, EC 1.1.1.193). Catalysed by diaminohydroxyphosphoribosylaminopyrimidine deaminase / 5-amino-6-(5-phosphoribosylamino)uracil reductase: Psesu_0620.
4) 5-Amino-6-(5'-phospho-D-ribitylamino)uracil <=> 5-Amino-6-(1-D-ribitylamino)uracil. 5-Amino-6-(5'-phospho-D-ribitylamino)uracil + H2O <=> 5-Amino-6-(1-D-ribitylamino)uracil + Orthophosphate (R07280, EC 3.1.3.104). Catalysed by FMN hydrolase / 5-amino-6-(5-phospho-D-ribitylamino)uracil phosphatase: Psesu_2623.
5) New starting compound: D-Ribulose 5-phosphate <=> L-3,4-Dihydroxybutan-2-one 4-phosphate. D-Ribulose 5-phosphate <=> L-3,4-Dihydroxybutan-2-one 4-phosphate + Formate (R07281, EC 4.1.99.12). Catalysed by 3,4-dihydroxy 2-butanone 4-phosphate synthase / GTP cyclohydrolase II: Psesu_0622.
6) 5-Amino-6-(1-D-ribitylamino)uracil + L-3,4-Dihydroxybutan-2-one 4-phosphate <=> 6,7-Dimethyl-8-(D-ribityl)lumazine. 5-Amino-6-(1-D-ribitylamino)uracil + L-3,4-Dihydroxybutan-2-one 4-phosphate <=> 6,7-Dimethyl-8-(D-ribityl)lumazine + 2 H2O + Orthophosphate (R04457, EC 2.5.1.78). Catalysed by 6,7-dimethyl-8-ribityllumazine synthase: Psesu_0623.
7) 6,7-Dimethyl-8-(D-ribityl)lumazine <=> Riboflavin. 2 6,7-Dimethyl-8-(D-ribityl)lumazine <=> Riboflavin + 5-Amino-6-(1-D-ribitylamino)uracil (R00066, EC 2.5.1.9). Catalysed by riboflavin synthase: Psesu_0621.
8) Riboflavin <=> FMN. ATP + Riboflavin <=> ADP + FMN (R00549, EC 2.7.1.26). Catalysed by riboflavin kinase / FMN adenylyltransferase: Psesu_0975.
9) FMN <=> FAD. ATP + FMN <=> Diphosphate + FAD (R00161, EC 2.7.7.2). Catalysed by riboflavin kinase / FMN adenylyltransferase: Psesu_0975.

## Reaction sequence 4
1) L-Glutamyl-tRNA(Glu) <=> (S)-4-Amino-5-oxopentanoate. Reaction R04109 (Psesu_2357), as in step 2 of reaction sequence 2.
2) (S)-4-Amino-5-oxopentanoate <=> 5-Aminolevulinate. Reaction R02272 (Psesu_2650), as in step 3 of reaction sequence 2.
3) 5-Aminolevulinate <=> Porphobilinogen. Reaction R00036 (Psesu_2830), as in step 4 of reaction sequence 2.
4) Porphobilinogen <=> Hydroxymethylbilane. Reaction R00084 (Psesu_0244), as in step 5 of reaction sequence 2.
5) Hydroxymethylbilane <=> Uroporphyrinogen III. Reaction R03165 (Psesu_0101), as in step 6 of reaction sequence 2.
6) Uroporphyrinogen III <=> Precorrin 2. 2 S-Adenosyl-L-methionine + Uroporphyrinogen III <=> 2 S-Adenosyl-L-homocysteine + Precorrin 2 (R03194, EC 2.1.1.107). Catalysed by uroporphyrin-III C-methyltransferase / precorrin-2 dehydrogenase / sirohydrochlorin ferrochelatase: Psesu_0460; uroporphyrin-III C-methyltransferase: Psesu_0375; uroporphyrin-III C-methyltransferase: Psesu_0100.
7) Precorrin 2 <=> Sirohydrochlorin. Precorrin 2 + NAD+ <=> Sirohydrochlorin + NADH + H+ (R03947, EC 1.3.1.76). Catalysed by uroporphyrin-III C-methyltransferase / precorrin-2 dehydrogenase / sirohydrochlorin ferrochelatase: Psesu_0460; precorrin-2 dehydrogenase: Psesu_2953.
8) Sirohydrochlorin <=> Siroheme. Siroheme + 2 H+ <=> Fe2+ + Sirohydrochlorin (R02864, EC 4.99.1.4). Catalysed by uroporphyrin-III C-methyltransferase / precorrin-2 dehydrogenase / sirohydrochlorin ferrochelatase: Psesu_0460.

## Reaction sequence 5
1) Phosphoenolpyruvate + D-Erythrose 4-phosphate <=> 2-Dehydro-3-deoxy-D-arabino-heptonate 7-phosphate. Phosphoenolpyruvate + D-Erythrose 4-phosphate + H2O <=> 2-Dehydro-3-deoxy-D-arabino-heptonate 7-phosphate + Orthophosphate (R01826, EC 2.5.1.54). Catalysed by 3-deoxy-7-phosphoheptulonate synthase: Psesu_0420, Psesu_2308.
2) 2-Dehydro-3-deoxy-D-arabino-heptonate 7-phosphate <=> 3-Dehydroquinate. 2-Dehydro-3-deoxy-D-arabino-heptonate 7-phosphate <=> 3-Dehydroquinate + Orthophosphate (R03083, EC 4.2.3.4). Catalysed by 3-dehydroquinate synthase: Psesu_0770.
3) 3-Dehydroquinate <=> 3-Dehydroshikimate. 3-Dehydroquinate <=> 3-Dehydroshikimate + H2O (R03084, EC 4.2.1.10). Catalysed by 3-dehydroquinate dehydratase II: Psesu_0409.
4) 3-Dehydroshikimate <=> Shikimate. Shikimate + NADP+ <=> 3-Dehydroshikimate + NADPH + H+ (R02413, EC 1.1.1.25). Catalysed by shikimate dehydrogenase: Psesu_2832.
5) Shikimate <=> Shikimate 3-phosphate. ATP + Shikimate <=> ADP + Shikimate 3-phosphate (R02412, EC 2.7.1.71). Catalysed by shikimate kinase: Psesu_0771.
6) Shikimate 3-phosphate <=> 5-O-(1-Carboxyvinyl)-3-phosphoshikimate. Phosphoenolpyruvate + Shikimate 3-phosphate <=> Orthophosphate + 5-O-(1-Carboxyvinyl)-3-phosphoshikimate (R03460, EC 2.5.1.19). Catalysed by 3-phosphoshikimate 1-carboxyvinyltransferase: Psesu_1718.
7) 5-O-(1-Carboxyvinyl)-3-phosphoshikimate <=> Chorismate. 5-O-(1-Carboxyvinyl)-3-phosphoshikimate <=> Chorismate + Orthophosphate (R01714, EC 4.2.3.5). Catalysed by chorismate synthase: Psesu_1949.

## Reaction sequence 6
1) Chorismate <=> Anthranilate. Chorismate + Ammonia <=> Anthranilate + Pyruvate + H2O (R00985, EC 4.1.3.27). Catalysed by anthranilate synthase component I: Psesu_2501; anthranilate synthase component II: Psesu_2499. Alternatively: Chorismate + L-Glutamine <=> Anthranilate + Pyruvate + L-Glutamate (R00986, EC 4.1.3.27). Catalysed by anthranilate synthase component I: Psesu_2501; anthranilate synthase component II: Psesu_2499.
2) Anthranilate <=> N-(5-Phospho-D-ribosyl)anthranilate. N-(5-Phospho-D-ribosyl)anthranilate + Diphosphate <=> Anthranilate + 5-Phospho-alpha-D-ribose 1-diphosphate (R01073, EC 2.4.2.18). Catalysed by anthranilate phosphoribosyltransferase: Psesu_0323.
3) N-(5-Phospho-D-ribosyl)anthranilate <=> 1-(2-Carboxyphenylamino)-1-deoxy-D-ribulose 5-phosphate (R03509, EC 5.3.1.24). Catalysed by phosphoribosylanthranilate isomerase: Psesu_1944.
4) 1-(2-Carboxyphenylamino)-1-deoxy-D-ribulose 5-phosphate <=> Indoleglycerol phosphate. 1-(2-Carboxyphenylamino)-1-deoxy-D-ribulose 5-phosphate <=> Indoleglycerol phosphate + CO2 + H2O (R03508, EC 4.1.1.48). Catalysed by indole-3-glycerol phosphate synthase: Psesu_0325.
5) Indoleglycerol phosphate <=> L-Tryptophan. L-Serine + Indoleglycerol phosphate <=> L-Tryptophan + D-Glyceraldehyde 3-phosphate + H2O (R02722, EC 4.2.1.20). Catalysed by tryptophan synthase alpha chain: Psesu_1934; tryptophan synthase beta chain: Psesu_1935.

## Reaction sequence 7
1) Acetyl-CoA + Oxaloacetate <=> Citrate. Citrate + CoA <=> Acetyl-CoA + H2O + Oxaloacetate (R00351, EC 2.3.3.1, 2.3.3.5). Catalysed by citrate synthase: Psesu_0696, Psesu_2283; 2-methylcitrate synthase: Psesu_2281.
2) Citrate <=> cis-Aconitate. Citrate <=> cis-Aconitate + H2O (R01325, EC 4.2.1.3). Catalysed by aconitate hydratase 2 / 2-methylisocitrate dehydratase: Psesu_1694; aconitate hydratase A / 2-methylisocitrate dehydratase: Psesu_1697.
3) cis-Aconitate <=> Isocitrate. Isocitrate <=> cis-Aconitate + H2O (R01900, EC 4.2.1.3). Catalysed by aconitate hydratase 2 / 2-methylisocitrate dehydratase: Psesu_1694; aconitate hydratase A / 2-methylisocitrate dehydratase: Psesu_1697.
4) Isocitrate <=> Glyoxylate. Isocitrate <=> Succinate + Glyoxylate (R00479, EC 4.1.3.1). Catalysed by isocitrate/methylisocitrate lyase: Psesu_0139.
5) Acetyl-CoA + Glyoxylate <=> (S)-Malate. (S)-Malate + CoA <=> Acetyl-CoA + H2O + Glyoxylate (R00472, EC 2.3.3.9). Catalysed by malate synthase: Psesu_0138.
6) (S)-Malate <=> Oxaloacetate. (S)-Malate + NAD+ <=> Oxaloacetate + NADH + H+ (R00342, EC 1.1.1.37). Catalysed by malate dehydrogenase: Psesu_2303.

## Reaction sequence 8
1) L-Aspartate <=> 4-Phospho-L-aspartate. ATP + L-Aspartate <=> ADP + 4-Phospho-L-aspartate (R00480, EC 2.7.2.4). Catalysed by bifunctional aspartokinase / homoserine dehydrogenase 1: Psesu_1249; bifunctional diaminopimelate decarboxylase / aspartate kinase: Psesu_0811.
2) 4-Phospho-L-aspartate <=> L-Aspartate 4-semialdehyde. L-Aspartate 4-semialdehyde + Orthophosphate + NADP+ <=> 4-Phospho-L-aspartate + NADPH + H+ (R02291, EC 1.2.1.11). Catalysed by aspartate-semialdehyde dehydrogenase: Psesu_1947.
3) L-Aspartate 4-semialdehyde <=> L-Homoserine. L-Homoserine + NAD+ <=> L-Aspartate 4-semialdehyde + NADH + H+ (R01773, EC 1.1.1.3). Catalysed by homoserine dehydrogenase: Psesu_0760; bifunctional aspartokinase / homoserine dehydrogenase 1: Psesu_1249. Alternatively: L-Homoserine + NADP+ <=> L-Aspartate 4-semialdehyde + NADPH + H+ (R01775, EC 1.1.1.3). Catalysed by homoserine dehydrogenase: Psesu_0760; bifunctional aspartokinase / homoserine dehydrogenase 1: Psesu_1249.
4) L-Homoserine <=> O-Phospho-L-homoserine. ATP + L-Homoserine <=> ADP + O-Phospho-L-homoserine (R01771, EC 2.7.1.39). Catalysed by homoserine kinase: Psesu_1250.
5) O-Phospho-L-homoserine <=> L-Threonine. O-Phospho-L-homoserine + H2O <=> L-Threonine + Orthophosphate (R01466, EC 4.2.3.1). Catalysed by threonine synthase: Psesu_1251.

## Reaction sequence 9
1) 3-Methyl-2-oxobutanoic acid + Acetyl-CoA <=> alpha-Isopropylmalate. alpha-Isopropylmalate + CoA <=> Acetyl-CoA + 3-Methyl-2-oxobutanoic acid + H2O (R01213, EC 2.3.3.13). Catalysed by 2-isopropylmalate synthase: Psesu_0441.
2) alpha-Isopropylmalate <=> (2R,3S)-3-Isopropylmalate. alpha-Isopropylmalate <=> 2-Isopropylmaleate + H2O (R03968, EC 4.2.1.33). Catalysed by 3-isopropylmalate/(R)-2-methylmalate dehydratase large subunit: Psesu_0436; 3-isopropylmalate/(R)-2-methylmalate dehydratase small subunit: Psesu_0437. Then: (2R,3S)-3-Isopropylmalate <=> 2-Isopropylmaleate + H2O (R04001, EC 4.2.1.33). Catalysed by 3-isopropylmalate/(R)-2-methylmalate dehydratase large subunit: Psesu_0436; 3-isopropylmalate/(R)-2-methylmalate dehydratase small subunit: Psesu_0437.
3) (2R,3S)-3-Isopropylmalate => 4-Methyl-2-oxopentanoate. (2R,3S)-3-Isopropylmalate + NAD+ <=> (2S)-2-Isopropyl-3-oxosuccinate + NADH + H+ (R04426, EC 1.1.1.85). Catalysed by 3-isopropylmalate dehydrogenase: Psesu_0439. Then: 4-Methyl-2-oxopentanoate + CO2 <=> (2S)-2-Isopropyl-3-oxosuccinate (R01652). Non-enzymatic.

## Reaction sequence 10
1) D-Glucose 1-phosphate <=> dTDP-glucose. dTTP + D-Glucose 1-phosphate <=> Diphosphate + dTDP-glucose (R02328, EC 2.7.7.24). Catalysed by glucose-1-phosphate thymidylyltransferase: Psesu_2449.
2) dTDP-glucose <=> dTDP-4-oxo-6-deoxy-D-glucose. dTDP-glucose <=> dTDP-4-oxo-6-deoxy-D-glucose + H2O (R06513, EC 4.2.1.46). Catalysed by dTDP-glucose 4,6-dehydratase: Psesu_2450.
3) dTDP-4-oxo-6-deoxy-D-glucose <=> dTDP-4-dehydro-beta-L-rhamnose (R06514, EC 5.1.3.13). Catalysed by dTDP-4-dehydrorhamnose 3,5-epimerase: Psesu_2448.
4) dTDP-4-dehydro-beta-L-rhamnose <=> dTDP-L-rhamnose. dTDP-L-rhamnose + NADP+ <=> dTDP-4-dehydro-beta-L-rhamnose + NADPH + H+ (R02777, EC 1.1.1.133). Catalysed by dTDP-4-dehydrorhamnose reductase: Psesu_2447.

## Reaction sequence 11
1) Chorismate <=> Prephenate (R01715, EC 5.4.99.5). Catalysed by chorismate mutase / prephenate dehydratase: Psesu_1719.
2) Prephenate <=> Phenylpyruvate. Prephenate <=> Phenylpyruvate + H2O + CO2 (R01373, EC 4.2.1.51). Catalysed by chorismate mutase / prephenate dehydratase: Psesu_1719.
3) Phenylpyruvate <=> L-Phenylalanine. L-Phenylalanine + 2-Oxoglutarate <=> Phenylpyruvate + L-Glutamate (R00694, EC 2.6.1.57, 2.6.1.9). Catalysed by histidinol-phosphate aminotransferase: Psesu_1735, Psesu_1818; aromatic-amino-acid transaminase: Psesu_0039.

## Reaction sequence 12 (genes listed for only part of it)
1) Pyruvate <=> (S)-2-Acetolactate. (S)-2-Acetolactate + CO2 <=> 2 Pyruvate (R00226, EC 2.2.1.6). Catalysed by acetolactate synthase I/II/III large subunit: Psesu_0444; acetolactate synthase II small subunit: Psesu_0443.
2) (S)-2-Acetolactate <=> 3-Hydroxy-3-methyl-2-oxobutanoic acid (R05071, EC 1.1.1.86). Catalysed by ketol-acid reductoisomerase: Psesu_0445.
3) 3-Hydroxy-3-methyl-2-oxobutanoic acid <=> (R)-2,3-Dihydroxy-3-methylbutanoate. (R)-2,3-Dihydroxy-3-methylbutanoate + NADP+ <=> 3-Hydroxy-3-methyl-2-oxobutanoic acid + NADPH + H+ (R04440, EC 1.1.1.86). Catalysed by ketol-acid reductoisomerase: Psesu_0445.
- Alternative to steps 2-3: (S)-2-Acetolactate => (R)-2,3-Dihydroxy-3-methylbutanoate. (R)-2,3-Dihydroxy-3-methylbutanoate + NADP+ <=> (S)-2-Acetolactate + NADPH + H+ (R04439, EC 1.1.1.86). Catalysed by ketol-acid reductoisomerase: Psesu_0445.
4) (R)-2,3-Dihydroxy-3-methylbutanoate <=> 3-Methyl-2-oxobutanoic acid. (R)-2,3-Dihydroxy-3-methylbutanoate <=> 3-Methyl-2-oxobutanoic acid + H2O (R04441, EC 4.2.1.9). Catalysed by dihydroxy-acid dehydratase: Psesu_0446.
5) 3-Methyl-2-oxobutanoic acid <=> L-Valine. Reaction R01214. No gene is listed for this step.
6) New starting compound: 2-Oxobutanoate <=> (S)-2-Aceto-2-hydroxybutanoate. Pyruvate + 2-Oxobutanoate <=> (S)-2-Aceto-2-hydroxybutanoate + CO2 (R08648, EC 2.2.1.6). Catalysed by acetolactate synthase I/II/III large subunit: Psesu_0444; acetolactate synthase II small subunit: Psesu_0443.
7) (S)-2-Aceto-2-hydroxybutanoate <=> (R)-3-Hydroxy-3-methyl-2-oxopentanoate (R05069, EC 1.1.1.86). Catalysed by ketol-acid reductoisomerase: Psesu_0445.
8) (R)-3-Hydroxy-3-methyl-2-oxopentanoate <=> (R)-2,3-Dihydroxy-3-methylpentanoate. (R)-2,3-Dihydroxy-3-methylpentanoate + NADP+ <=> (R)-3-Hydroxy-3-methyl-2-oxopentanoate + NADPH + H+ (R05068, EC 1.1.1.86). Catalysed by ketol-acid reductoisomerase: Psesu_0445.
9) (R)-2,3-Dihydroxy-3-methylpentanoate <=> (S)-3-Methyl-2-oxopentanoic acid. (R)-2,3-Dihydroxy-3-methylpentanoate <=> (S)-3-Methyl-2-oxopentanoic acid + H2O (R05070, EC 4.2.1.9). Catalysed by dihydroxy-acid dehydratase: Psesu_0446.
10) (S)-3-Methyl-2-oxopentanoic acid <=> L-Isoleucine. Reaction R02199. No gene is listed for this step.

## Reaction sequence 13 (genes listed for only part of it)
1) D-Glyceraldehyde 3-phosphate + Pyruvate <=> 1-Deoxy-D-xylulose 5-phosphate. Pyruvate + D-Glyceraldehyde 3-phosphate <=> 1-Deoxy-D-xylulose 5-phosphate + CO2 (R05636, EC 2.2.1.7). Catalysed by 1-deoxy-D-xylulose-5-phosphate synthase: Psesu_1183.
2) 1-Deoxy-D-xylulose 5-phosphate <=> 2-C-Methyl-D-erythritol 4-phosphate. 2-C-Methyl-D-erythritol 4-phosphate + NADP+ <=> 1-Deoxy-D-xylulose 5-phosphate + NADPH + H+ (R05688, EC 1.1.1.267). Catalysed by 1-deoxy-D-xylulose-5-phosphate reductoisomerase: Psesu_0901.
3) 2-C-Methyl-D-erythritol 4-phosphate <=> 4-(Cytidine 5'-diphospho)-2-C-methyl-D-erythritol. 2-C-Methyl-D-erythritol 4-phosphate + CTP <=> 4-(Cytidine 5'-diphospho)-2-C-methyl-D-erythritol + Diphosphate (R05633, EC 2.7.7.60). Catalysed by 2-C-methyl-D-erythritol 4-phosphate cytidylyltransferase: Psesu_0895.
4) 4-(Cytidine 5'-diphospho)-2-C-methyl-D-erythritol <=> 2-Phospho-4-(cytidine 5'-diphospho)-2-C-methyl-D-erythritol. 4-(Cytidine 5'-diphospho)-2-C-methyl-D-erythritol + ATP <=> 2-Phospho-4-(cytidine 5'-diphospho)-2-C-methyl-D-erythritol + ADP (R05634, EC 2.7.1.148). Catalysed by 4-diphosphocytidyl-2-C-methyl-D-erythritol kinase: Psesu_2354.
5) 2-Phospho-4-(cytidine 5'-diphospho)-2-C-methyl-D-erythritol <=> 2-C-Methyl-D-erythritol 2,4-cyclodiphosphate. 2-Phospho-4-(cytidine 5'-diphospho)-2-C-methyl-D-erythritol <=> 2-C-Methyl-D-erythritol 2,4-cyclodiphosphate + CMP (R05637, EC 4.6.1.12). Catalysed by 2-C-methyl-D-erythritol 2,4-cyclodiphosphate synthase: Psesu_0897.
6) 2-C-Methyl-D-erythritol 2,4-cyclodiphosphate <=> 1-Hydroxy-2-methyl-2-butenyl 4-diphosphate. 2-C-Methyl-D-erythritol 2,4-cyclodiphosphate + 2 Reduced ferredoxin <=> 1-Hydroxy-2-methyl-2-butenyl 4-diphosphate + H2O + 2 Oxidized ferredoxin (R08689, EC 1.17.7.1). Catalysed by (E)-4-hydroxy-3-methylbut-2-enyl-diphosphate synthase: Psesu_1345. Alternatively: 1-Hydroxy-2-methyl-2-butenyl 4-diphosphate + H2O + Oxidized flavodoxin <=> 2-C-Methyl-D-erythritol 2,4-cyclodiphosphate + Reduced flavodoxin (R10859, EC 1.17.7.3). Catalysed by (E)-4-hydroxy-3-methylbut-2-enyl-diphosphate synthase: Psesu_1345.
7) 1-Hydroxy-2-methyl-2-butenyl 4-diphosphate <=> Isopentenyl diphosphate. 1-Hydroxy-2-methyl-2-butenyl 4-diphosphate + 2 Reduced ferredoxin + 2 H+ <=> Isopentenyl diphosphate + 2 Oxidized ferredoxin + H2O (R05884, EC 1.17.7.4). Catalysed by 4-hydroxy-3-methylbut-2-en-1-yl diphosphate reductase: Psesu_0978.
8) Isopentenyl diphosphate <=> Dimethylallyl diphosphate. Reaction R01123. No gene is listed for this step.

## Reaction sequence 14 (genes listed for only part of it)
1) L-Aspartate <=> 4-Phospho-L-aspartate. Reaction R00480 (Psesu_1249, Psesu_0811), as in step 1 of reaction sequence 8.
2) 4-Phospho-L-aspartate <=> L-Aspartate 4-semialdehyde. Reaction R02291 (Psesu_1947), as in step 2 of reaction sequence 8.
3) L-Aspartate 4-semialdehyde <=> (2S,4S)-4-Hydroxy-2,3,4,5-tetrahydrodipicolinate. L-Aspartate 4-semialdehyde + Pyruvate <=> (2S,4S)-4-Hydroxy-2,3,4,5-tetrahydrodipicolinate + H2O (R10147, EC 4.3.3.7). Catalysed by 4-hydroxy-tetrahydrodipicolinate synthase: Psesu_1033, Psesu_2093.
4) (2S,4S)-4-Hydroxy-2,3,4,5-tetrahydrodipicolinate <=> 2,3,4,5-Tetrahydrodipicolinate. 2,3,4,5-Tetrahydrodipicolinate + NAD+ + H2O <=> (2S,4S)-4-Hydroxy-2,3,4,5-tetrahydrodipicolinate + NADH + H+ (R04198, EC 1.17.1.8). Catalysed by 4-hydroxy-tetrahydrodipicolinate reductase: Psesu_1767. Alternatively: 2,3,4,5-Tetrahydrodipicolinate + NADP+ + H2O <=> (2S,4S)-4-Hydroxy-2,3,4,5-tetrahydrodipicolinate + NADPH + H+ (R04199, EC 1.17.1.8). Catalysed by 4-hydroxy-tetrahydrodipicolinate reductase: Psesu_1767.
5) 2,3,4,5-Tetrahydrodipicolinate <=> LL-2,6-Diaminoheptanedioate. Reaction R07613. No gene is listed for this step.
6) LL-2,6-Diaminoheptanedioate <=> meso-2,6-Diaminoheptanedioate (R02735, EC 5.1.1.7). Catalysed by diaminopimelate epimerase: Psesu_0251.
7) meso-2,6-Diaminoheptanedioate <=> L-Lysine. meso-2,6-Diaminoheptanedioate <=> L-Lysine + CO2 (R00451, EC 4.1.1.20). Catalysed by bifunctional diaminopimelate decarboxylase / aspartate kinase: Psesu_0811.

## Reaction sequence 15 (genes listed for only part of it)
1) Chorismate <=> 4-Hydroxybenzoate. 4-Hydroxybenzoate + Pyruvate <=> Chorismate (R01302, EC 4.1.3.40). Catalysed by chorismate lyase / 3-hydroxybenzoate synthase: Psesu_2797.
2) 4-Hydroxybenzoate + all-trans-Polyprenyl diphosphate <=> 4-Hydroxy-3-polyprenylbenzoate. all-trans-Polyprenyl diphosphate + 4-Hydroxybenzoate <=> 4-Hydroxy-3-polyprenylbenzoate + Diphosphate (R05000, EC 2.5.1.39). Catalysed by 4-hydroxybenzoate polyprenyltransferase: Psesu_2989.
3) 4-Hydroxy-3-polyprenylbenzoate <=> 2-Polyprenylphenol. Reaction R04985. No gene is listed for this step.
4) 2-Polyprenylphenol <=> 2-Polyprenyl-6-hydroxyphenol. Reaction R08768. No gene is listed for this step.
5) 2-Polyprenyl-6-hydroxyphenol <=> 2-Polyprenyl-6-methoxyphenol. 2-Polyprenyl-6-hydroxyphenol + S-Adenosyl-L-methionine <=> 2-Polyprenyl-6-methoxyphenol + S-Adenosyl-L-homocysteine (R08769, EC 2.1.1.222). Catalysed by 2-polyprenyl-6-hydroxyphenyl methylase / 3-demethylubiquinone-9 3-methyltransferase: Psesu_1210.
6) 2-Polyprenyl-6-methoxyphenol <=> 2-Methoxy-6-all-trans-polyprenyl-1,4-benzoquinol. 2-Polyprenyl-6-methoxyphenol + Oxygen <=> 2-Methoxy-6-all-trans-polyprenyl-1,4-benzoquinol + H2O (R12658, EC 1.14.13.-). Catalysed by 2-octaprenyl-6-methoxyphenol hydroxylase: Psesu_0600.
7) 2-Methoxy-6-all-trans-polyprenyl-1,4-benzoquinol <=> 5-Methoxy-2-methyl-3-(all-trans-polyprenyl)benzene-1,4-diol. S-Adenosyl-L-methionine + 2-Methoxy-6-all-trans-polyprenyl-1,4-benzoquinol <=> S-Adenosyl-L-homocysteine + 5-Methoxy-2-methyl-3-(all-trans-polyprenyl)benzene-1,4-diol (R09737, EC 2.1.1.201). Catalysed by demethylmenaquinone methyltransferase / 2-methoxy-6-polyprenyl-1,4-benzoquinol methylase: Psesu_0268.
8) 5-Methoxy-2-methyl-3-(all-trans-polyprenyl)benzene-1,4-diol <=> 3-Demethylubiquinol. 5-Methoxy-2-methyl-3-(all-trans-polyprenyl)benzene-1,4-diol + Reduced acceptor + Oxygen <=> 3-Demethylubiquinol + Acceptor + H2O (R12067, EC 1.14.99.60). Catalysed by 3-demethoxyubiquinol 3-hydroxylase: Psesu_0601; 3-demethoxyubiquinol 3-hydroxylase: Psesu_0330.
9) 3-Demethylubiquinol <=> Ubiquinol. S-Adenosyl-L-methionine + 3-Demethylubiquinol <=> S-Adenosyl-L-homocysteine + Ubiquinol (R12657, EC 2.1.1.64). Catalysed by 2-polyprenyl-6-hydroxyphenyl methylase / 3-demethylubiquinone-9 3-methyltransferase: Psesu_1210.

## Reaction sequence 16 (genes listed for only part of it)
1) L-Valine <=> 3-Methyl-2-oxobutanoic acid. Reaction R01214. No gene is listed for this step.
2) 3-Methyl-2-oxobutanoic acid <=> 2-Dehydropantoate. 5,10-Methylenetetrahydrofolate + 3-Methyl-2-oxobutanoic acid + H2O <=> Tetrahydrofolate + 2-Dehydropantoate (R01226, EC 2.1.2.11). Catalysed by 3-methyl-2-oxobutanoate hydroxymethyltransferase: Psesu_1051.
3) 2-Dehydropantoate <=> (R)-Pantoate. (R)-Pantoate + NADP+ <=> 2-Dehydropantoate + NADPH + H+ (R02472, EC 1.1.1.169). Catalysed by 2-dehydropantoate 2-reductase: Psesu_3097.
4) New starting compound: L-Aspartate <=> beta-Alanine. L-Aspartate <=> beta-Alanine + CO2 (R00489, EC 4.1.1.11). Catalysed by aspartate 1-decarboxylase: Psesu_1053.
5) (R)-Pantoate + beta-Alanine <=> Pantothenate. ATP + (R)-Pantoate + beta-Alanine <=> AMP + Diphosphate + Pantothenate (R02473, EC 6.3.2.1). Catalysed by pantoate--beta-alanine ligase: Psesu_1052.

## Reaction sequence 17 (genes listed for only part of it)
1) Ammonia <=> L-Glutamine. ATP + L-Glutamate + Ammonia <=> ADP + Orthophosphate + L-Glutamine (R00253, EC 6.3.1.2). Catalysed by glutamine synthetase: Psesu_0089, Psesu_2075, Psesu_2077.
2) L-Glutamine <=> Carbamoyl phosphate. 2 ATP + L-Glutamine + HCO3- + H2O <=> 2 ADP + Orthophosphate + L-Glutamate + Carbamoyl phosphate (R00575, EC 6.3.5.5). Catalysed by carbamoyl-phosphate synthase large subunit: Psesu_1765; carbamoyl-phosphate synthase small subunit: Psesu_1766.
3) Carbamoyl phosphate <=> L-Citrulline. Reaction R01398. No gene is listed for this step.
4) L-Citrulline <=> N-(L-Arginino)succinate. ATP + L-Citrulline + L-Aspartate <=> AMP + Diphosphate + N-(L-Arginino)succinate (R01954, EC 6.3.4.5). Catalysed by argininosuccinate synthase: Psesu_1225.
5) N-(L-Arginino)succinate <=> L-Arginine. N-(L-Arginino)succinate <=> Fumarate + L-Arginine (R01086, EC 4.3.2.1). Catalysed by argininosuccinate lyase: Psesu_1232.
6) L-Arginine <=> CO2 + Ammonia. Reaction R13308. No gene is listed for this step.

## Reaction sequence 18 (genes listed for only part of it)
1) Dimethylallyl diphosphate + Isopentenyl diphosphate <=> Geranyl diphosphate. Dimethylallyl diphosphate + Isopentenyl diphosphate <=> Diphosphate + Geranyl diphosphate (R01658, EC 2.5.1.1). Catalysed by farnesyl diphosphate synthase: Psesu_2220.
2) Geranyl diphosphate + Isopentenyl diphosphate <=> trans,trans-Farnesyl diphosphate. Geranyl diphosphate + Isopentenyl diphosphate <=> Diphosphate + trans,trans-Farnesyl diphosphate (R02003, EC 2.5.1.10). Catalysed by farnesyl diphosphate synthase: Psesu_2220.
3) trans,trans-Farnesyl diphosphate + Isopentenyl diphosphate <=> Geranylgeranyl diphosphate. Reaction R02061. No gene is listed for this step.

## Further reactions
- 3-Oxo-OPC8-CoA <=> OPC6-CoA. OPC6-CoA + Acetyl-CoA <=> CoA + 3-Oxo-OPC8-CoA (R07891, EC 2.3.1.16). Catalysed by acetyl-CoA acyltransferase: Psesu_1391.
- 3-Oxo-OPC6-CoA <=> OPC4-CoA. OPC4-CoA + Acetyl-CoA <=> CoA + 3-Oxo-OPC6-CoA (R07895, EC 2.3.1.16). Catalysed by acetyl-CoA acyltransferase: Psesu_1391.
- 3-Oxo-OPC4-CoA <=> (+)-7-Isojasmonic acid CoA. (+)-7-Isojasmonic acid CoA + Acetyl-CoA <=> CoA + 3-Oxo-OPC4-CoA (R07899, EC 2.3.1.16). Catalysed by acetyl-CoA acyltransferase: Psesu_1391.
- Acetyl-CoA <=> Acetoacetyl-CoA. 2 Acetyl-CoA <=> CoA + Acetoacetyl-CoA (R00238, EC 2.3.1.16, 2.3.1.9). Catalysed by acetyl-CoA C-acetyltransferase: Psesu_0097, Psesu_1637; acetyl-CoA acyltransferase: Psesu_1391.
- 1,4-Dihydroxy-2-naphthoyl-CoA <=> 1,4-Dihydroxy-2-naphthoate. 1,4-Dihydroxy-2-naphthoyl-CoA + H2O <=> 1,4-Dihydroxy-2-naphthoate + CoA (R07262, EC 3.1.2.28). Catalysed by 1,4-dihydroxy-2-naphthoyl-CoA hydrolase: Psesu_0082.
- 2-Phosphoglycolate <=> Glycolate. 2-Phosphoglycolate + H2O <=> Glycolate + Orthophosphate (R01334, EC 3.1.3.18). Catalysed by phosphoglycolate phosphatase: Psesu_2088.
- Glyoxylate + L-Glutamate <=> 2-Oxoglutarate + Glycine. Glycine + 2-Oxoglutarate <=> Glyoxylate + L-Glutamate (R00372, EC 2.6.1.-). Catalysed by 2-aminoadipate transaminase: Psesu_1650.
- Glycine <=> L-Serine. 5,10-Methylenetetrahydrofolate + Glycine + H2O <=> Tetrahydrofolate + L-Serine (R00945, EC 2.1.2.1). Catalysed by glycine hydroxymethyltransferase: Psesu_0616.
- Hydroxypyruvate <=> D-Glycerate. D-Glycerate + NAD+ <=> Hydroxypyruvate + NADH + H+ (R01388, EC 1.1.1.81). Catalysed by glyoxylate/hydroxypyruvate/2-ketogluconate reductase: Psesu_1948.
- Hydroxypyruvate <=> D-Glycerate. D-Glycerate + NADP+ <=> Hydroxypyruvate + NADPH + H+ (R01392, EC 1.1.1.79, 1.1.1.81). Catalysed by glyoxylate/hydroxypyruvate/2-ketogluconate reductase: Psesu_1948.
- D-Glycerate <=> 3-Phospho-D-glycerate. ATP + D-Glycerate <=> ADP + 3-Phospho-D-glycerate (R01514, EC 2.7.1.31). Catalysed by D-glycerate 3-kinase: Psesu_0775.
- Glycine <=> Ammonia. Glycine + Tetrahydrofolate + NAD+ <=> 5,10-Methylenetetrahydrofolate + Ammonia + CO2 + NADH + H+ (R01221, EC 1.4.1.27). Catalysed by glycine cleavage system P protein (glycine dehydrogenase): Psesu_2166; dihydrolipoyl dehydrogenase: Psesu_0311, Psesu_1786; glycine cleavage system T protein (aminomethyltransferase): Psesu_0517; glycine cleavage system H protein: Psesu_0518.
- Demethylmenaquinol <=> Menaquinol. Demethylmenaquinol + S-Adenosyl-L-methionine <=> Menaquinol + S-Adenosyl-L-homocysteine (R09736, EC 2.1.1.163). Catalysed by demethylmenaquinone methyltransferase / 2-methoxy-6-polyprenyl-1,4-benzoquinol methylase: Psesu_0268.
- D-Fructose 6-phosphate <=> D-Mannose 6-phosphate. D-Mannose 6-phosphate <=> D-Fructose 6-phosphate (R00772, EC 5.3.1.8). Catalysed by mannose-1-phosphate guanylyltransferase / mannose-6-phosphate isomerase: Psesu_2446.
- D-Mannose 6-phosphate <=> D-Mannose 1-phosphate (R01818, EC 5.4.2.8). Catalysed by phosphomannomutase / phosphoglucomutase: Psesu_0157, Psesu_2445.
- D-Mannose 1-phosphate <=> GDP-mannose. GTP + D-Mannose 1-phosphate <=> Diphosphate + GDP-mannose (R00885, EC 2.7.7.13). Catalysed by mannose-1-phosphate guanylyltransferase / mannose-6-phosphate isomerase: Psesu_2446.
- Anthraniloyl-CoA <=> 2-Methylquinolin-4-ol. Anthraniloyl-CoA + 2 Malonyl-CoA <=> 2-Methylquinolin-4-ol + 3 CO2 + 3 CoA (R12049, EC 2.3.1.-). Catalysed by acyl carrier protein: Psesu_2002, Psesu_2795.
- Indoleglycerol phosphate <=> Indole. Indoleglycerol phosphate <=> Indole + D-Glyceraldehyde 3-phosphate (R02340, EC 4.2.1.20). Catalysed by tryptophan synthase alpha chain: Psesu_1934; tryptophan synthase beta chain: Psesu_1935.
- L-Methionine <=> S-Adenosyl-L-methionine. Orthophosphate + Diphosphate + S-Adenosyl-L-methionine <=> ATP + L-Methionine + H2O (R00177, EC 2.5.1.6). Catalysed by S-adenosylmethionine synthetase: Psesu_0503.
- L-Tryptophan <=> 7-Chloro-L-tryptophan. L-Tryptophan + FADH2 + Cl- + Oxygen + H+ <=> 7-Chloro-L-tryptophan + FAD + 2 H2O (R09570, EC 1.14.19.9). Catalysed by tryptophan 7-halogenase: Psesu_0608.
- Prephenate <=> L-Arogenate. Oxaloacetate + L-Arogenate <=> L-Aspartate + Prephenate (R01731, EC 2.6.1.57). Catalysed by aromatic-amino-acid transaminase: Psesu_0039.
- L-Arogenate <=> L-Phenylalanine. L-Arogenate <=> L-Phenylalanine + H2O + CO2 (R00691, EC 4.2.1.51). Catalysed by chorismate mutase / prephenate dehydratase: Psesu_1719.
- O-Acetyl-L-serine + Hydrogen sulfide <=> L-Cysteine. O-Acetyl-L-serine + Hydrogen sulfide <=> L-Cysteine + Acetate (R00897, EC 2.5.1.47). Catalysed by cysteine synthase: Psesu_0459, Psesu_2846.
- L-Glutamate + L-Cysteine => gamma-L-Glutamyl-L-cysteine. ATP + L-Glutamate + L-Cysteine <=> ADP + Orthophosphate + gamma-L-Glutamyl-L-cysteine (R00894, EC 6.3.2.2). Catalysed by glutamate---cysteine ligase: Psesu_2751.
- L-Histidine => Hercynine. L-Histidine + 3 S-Adenosyl-L-methionine + H+ <=> Hercynine + 3 S-Adenosyl-L-homocysteine (R01169, EC 2.1.1.44). Catalysed by L-histidine Nalpha-methyltransferase: Psesu_3024.
- trans,trans-Farnesyl diphosphate <=> di-trans,poly-cis-Undecaprenyl diphosphate. trans,trans-Farnesyl diphosphate + 8 Isopentenyl diphosphate <=> di-trans,poly-cis-Undecaprenyl diphosphate + 8 Diphosphate (R06447, EC 2.5.1.31). Catalysed by undecaprenyl diphosphate synthase: Psesu_0903.
- trans,trans-Farnesyl diphosphate <=> all-trans-Octaprenyl diphosphate. trans,trans-Farnesyl diphosphate + 5 Isopentenyl diphosphate <=> all-trans-Octaprenyl diphosphate + 5 Diphosphate (R09248, EC 2.5.1.90). Catalysed by octaprenyl-diphosphate synthase: Psesu_0814.
- Acyl-carrier protein + Malonyl-CoA <=> Malonyl-[acyl-carrier protein]. Malonyl-CoA + Acyl-carrier protein <=> CoA + Malonyl-[acyl-carrier protein] (R01626, EC 2.3.1.39). Catalysed by [acyl-carrier-protein] S-malonyltransferase: Psesu_2004.
- Acetyl-CoA <=> Malonyl-CoA. ATP + Acetyl-CoA + HCO3- <=> ADP + Orthophosphate + Malonyl-CoA (R00742, EC 6.4.1.2). Catalysed by acetyl-CoA carboxylase, biotin carboxylase subunit: Psesu_0406; acetyl-CoA carboxylase carboxyl transferase subunit alpha: Psesu_2217; acetyl-CoA carboxylase carboxyl transferase subunit beta: Psesu_1850; acetyl-CoA carboxylase biotin carboxyl carrier protein: Psesu_0408.

Name of this pathway: Biosynthesis of secondary metabolites - Pseudoxanthomonas suwonensis 11-1
KEGG pathway psu01110
Class: Pathway map
